Gut microbiome atlas model msp_0337: Peptidoglycan biosynthesis
Organism: [Eubacterium] sp. 38 16 & CAG:146 (metagenomic species pangenome msp_0337)
9 reactions.
The model file names no subsystems; reactions are grouped by the subsystem or pathway that their identifiers have in BiGG, VMH, KEGG or MetaCyc, so a group may be only a fragment of its pathway.

1. UDP-N-acetylmuramoyl-L-alanyl-D-glutamyl-L-lysine:alanyl-D-alanine (rxn03140), EC 6.3.2.10
   ATP + Ala-Ala + UDP-N-acetylmuramoyl-L-alanyl-D-glutamyl-L-lysine → ADP + Phosphate + H+ + UDP-N-acetylmuramoyl-L-alanyl-D-glutamyl-L-lysyl-D-alanyl-D-alanine  (cytosol)

2. UDP-N-acetylmuramoyl-L-alanyl-D-glutamyl-L-lysine:alanyl-D-alanine (rxn03141), EC 6.3.2.10
   ATP + Ala-Ala + UDP-N-acetylmuramoyl-L-alanyl-gamma-D-glutamyl-L-lysine → ADP + Phosphate + H+ + UDPMurAc(oyl-L-Ala-D-gamma-Glu-L-Lys-D-Ala-D-Ala)  (cytosol)

3. UDPMurAc(oyl-L-Ala-D-gamma-Glu-L-Lys-D-Ala-D-Ala):undecaprenyl- (rxn03903), EC 2.7.8.13
   Undecaprenylphosphate + UDPMurAc(oyl-L-Ala-D-gamma-Glu-L-Lys-D-Ala-D-Ala) ⇌ UMP + MurAc(oyl-L-Ala-D-gamma-Glu-L-Lys-D-Ala-D-Ala)-diphospho- undecaprenol  (cytosol)

4. UDPMurAc(oyl-L-Ala-D-gamma-Glu-L-Lys-D-Ala-D-Ala):undecaprenyl- (rxn03904), EC 2.7.8.13
   Undecaprenylphosphate + UDP-N-acetylmuramoyl-L-alanyl-D-glutamyl-6-carboxy-L-lysyl-D-alanyl- D-alanine ⇌ UMP + Undecaprenyl-diphospho-N-acetylmuramoyl-L-alanyl-D-glutamyl-meso-2-6-diaminopimeloyl-D-alanyl-D-alanine  (cytosol)

5. UDP-N-acetylglucosamine-N-acetylmuramyl-(pentapeptide)pyrophosphoryl-undecaprenol N-acetylglucosamine transferase (rxn03408), EC 2.4.1.227
   UDP-N-acetylglucosamine + Undecaprenyl-diphospho-N-acetylmuramoyl-L-alanyl-D-glutamyl-meso-2-6-diaminopimeloyl-D-alanyl-D-alanine ⇌ UDP + Undecaprenyl-diphospho-N-acetylmuramoyl--N-acetylglucosamine-L-ala-D-glu-meso-2-6-diaminopimeloyl-D-ala-D-ala  (cytosol)

6. UDP-N-acetylglucosamine-N-acetylmuramyl-(pentapeptide)pyrophosphoryl-undecaprenol N-acetylglucosamine transferase (rxn03933), EC 2.4.1.227
   UDP-N-acetylglucosamine + MurAc(oyl-L-Ala-D-gamma-Glu-L-Lys-D-Ala-D-Ala)-diphospho- undecaprenol ⇌ UDP + Undecaprenyl-diphospho-N-acetylmuramoyl-(N-acetylglucosamine)-L-alanyl-gamma-D-glutamyl-L-lysyl-D-alanyl-D-alanine  (cytosol)

7. Undecaprenyl-diphospho-N-acetylmuramoyl-(N-acetylglucosamine)- (rxn03407), EC 6.3.1.2
   ATP + NH3 + Undecaprenyl-diphospho-N-acetylmuramoyl-(N-acetylglucosamine)-L-alanyl-gamma-D-glutamyl-L-lysyl-D-alanyl-D-alanine → ADP + Phosphate + H+ + Undecaprenyl-diphospho-N-acetylmuramoyl-(N-acetylglucosamine)-L-alanyl-D-isoglutaminyl-L-lysyl-D-alanyl-D-alanine  (cytosol)

8. ATP:undecaprenol phosphotransferase (rxn03900), EC 2.7.1.66
   ATP + Undecaprenol → ADP + Undecaprenylphosphate  (cytosol)

9. Undecaprenyl-diphosphate phosphohydrolase (rxn03901), EC 3.6.1.27
   H2O + Bactoprenyl diphosphate → Phosphate + H+ + Undecaprenylphosphate  (cytosol)